L-arginine biosynthesis III (via N-acetyl-L-citrulline) in Treponema bryantii NK4A124
Subsystem of Treponema_bryantii_NK4A124_[TrebryNK4A124_FD]-draft (thh32/MiMiC2), a genome-scale metabolic model of Treponema bryantii NK4A124. It holds 11 reactions and 9 genes.

reaction | equation | compartment | EC | gene rule | PMID
rxn00189_c0: L-Glutamine amidohydrolase | H2O + L-Glutamine -> L-Glutamate + NH3 | cytosol | 6.3.5.5, 2.7.2.9 | (scaffold00010_14057_16834 or scaffold00012_17893_14648) and scaffold00010_12823_14007 | -
rxn00192_c0: Acetyl-CoA:L-glutamate N-acetyltransferase | L-Glutamate + Acetyl-CoA -> H+ + CoA + N-Acetyl-L-glutamate | cytosol | 2.3.1.1 | scaffold00002_174571_173435 | -
rxn01917_c0: ATP:N-acetyl-L-glutamate 5-phosphotransferase | ATP + N-Acetyl-L-glutamate <-> ADP + n-acetylglutamyl-phosphate | cytosol | 2.7.2.8 | scaffold00002_173340_172516 | -
rxn02465_c0: N-acetyl-L-glutamate-5-semialdehyde:NADP+ 5-oxidoreductase (phosphrylating) | Phosphate + NADP + 2-Acetamido-5-oxopentanoate <-> H+ + NADPH + n-acetylglutamyl-phosphate | cytosol | 1.2.1.38 | - | -
rxn01637_c0: N2-Acetyl-L-ornithine:2-oxoglutarate aminotransferase | 2-Oxoglutarate + N-Acetylornithine <-> L-Glutamate + 2-Acetamido-5-oxopentanoate | cytosol | 2.6.1.11, 2.6.1.69 | scaffold00011_63723_62578 | -
rxn00414_c0: hydrogen-carbonate:L-glutamine amido-ligase (ADP-forming, carbamate-phosphorylating) | H2O + 2 ATP + L-Glutamine + H2CO3 -> 2 H+ + 2 ADP + Phosphate + L-Glutamate + Carbamoylphosphate | cytosol | 6.3.5.5, 2.7.2.9 | (scaffold00010_14057_16834 or scaffold00012_17893_14648) and scaffold00010_12823_14007 | -
rxn00469_c0: N2-Acetyl-L-ornithine amidohydrolase | H2O + N-Acetylornithine <-> Acetate + Ornithine | cytosol | 3.5.1.16 | scaffold00004_20679_19531 | -
rxn15972_c0: N-acetyl-L-citrulline amidohydrolase | H2O + N-Acetyl-L-citrulline <-> Acetate + Citrulline | cytosol | 3.5.1.16 | scaffold00004_20679_19531 | -
rxn01434_c0: L-Citrulline:L-aspartate ligase (AMP-forming) | ATP + L-Aspartate + Citrulline -> 2 H+ + AMP + PPi + L-Argininosuccinate | cytosol | 6.3.4.5 | scaffold00015_48011_46851 | -
rxn00802_c0: 2-(Nomega-L-arginino)succinate arginine-lyase (fumarate-forming) | L-Argininosuccinate <-> Fumarate + L-Arginine | cytosol | 4.3.2.1 | scaffold00019_10831_9461 | -
rxn07456_c0: rxn07456 | 2 ATP + NH3 + H2CO3 -> 2 H+ + 2 ADP + Phosphate + Carbamoylphosphate | cytosol | 6.3.5.5, 2.7.2.9 | (scaffold00010_14057_16834 or scaffold00012_17893_14648) and scaffold00010_12823_14007 | -

Genes: scaffold00010_14057_16834, scaffold00012_17893_14648, scaffold00010_12823_14007, scaffold00002_174571_173435, scaffold00004_20679_19531, scaffold00019_10831_9461, scaffold00015_48011_46851, scaffold00011_63723_62578, scaffold00002_173340_172516